Mus musculus (BaloniLab/iMiceBrain): Citric acid cycle
Organism: Mus musculus
19 reactions and 28 genes.

1. ATP-Citrate lyase, EC 2.3.3.8, 4.1.3.6
   ATP + CoA + Citrate -> ADP + Orthophosphate + Acetyl Coenzyme A + Oxaloacetate  (cytoplasm)
   Genes: Acly

2. Malate dehydrogenase, EC 1.1.1.299, 1.1.1.37
   NAD+ + (S)-Malate <-> H+ + NADH + Oxaloacetate  (cytoplasm)
   Genes: Mdh1b or Mdh1

3. Isocitrate dehydrogenase  NADP, EC 1.1.1.42
   NADP+ + Isocitric Acid -> 2-Oxoglutarate + CO2 + NADPH  (peroxisome)
   Genes: Idh1

4. Succinate dehydrogenase, EC 1.3.5.1
   FAD + Succinate <-> FADH2 + Fumarate  (mitochondrion)
   Genes: Sdha and Sdhd and Sdhc and Sdhb

5. Fumarase  mitochondrial, EC 4.2.1.2
   H2O + Fumarate <-> (S)-Malate  (mitochondrion)
   Genes: Fh1

6. Malate dehydrogenase  mitochondrial, EC 1.1.1.299, 1.1.1.37
   NAD+ + (S)-Malate <-> H+ + NADH + Oxaloacetate  (mitochondrion)
   Genes: Mdh2 or Mdh1

7. Citrate synthase, EC 2.3.3.1, 2.3.3.16, 2.3.3.3
   H2O + Acetyl Coenzyme A + Oxaloacetate -> H+ + CoA + Citrate  (mitochondrion)
   Genes: Cs

8. Aconitate hydratase, EC 4.2.1.3
   Citrate <-> Isocitric Acid  (mitochondrion)
   Genes: Aco2 or Aco1

9. Isocitrate dehydrogenase  NAD, EC 1.1.1.286, 1.1.1.41
   NAD+ + Isocitric Acid -> 2-Oxoglutarate + CO2 + NADH  (mitochondrion)
   Genes: (Idh3g and Idh3b and Idh3a) or (Idh3b and Idh3g and Idh3a) or (Idh3g and Idh3a and Idh3b)

10. 2-oxoglutarate dehydrogenase, EC 1.2.1.52, 1.2.4.2, 1.8.1.4, 2.3.1.61
   2-Oxoglutarate + CoA + NAD+ -> CO2 + NADH + Succinyl Coenzyme A  (mitochondrion)
   Genes: Ogdh and Dld and Pdhx and Dlst

11. Succinyl-CoA ligase (GDP-forming), EC 6.2.1.4
   CoA + GTP + Succinate <-> Orthophosphate + GDP + Succinyl Coenzyme A  (mitochondrion)
   Genes: Suclg1 and Suclg2

12. Succinate  CoA ligase  ADP forming, EC 6.2.1.5
   CoA + ATP + Succinate <-> ADP + Orthophosphate + Succinyl Coenzyme A  (mitochondrion)
   Genes: Suclg1 and Sucla2

13. Isocitrate dehydrogenase  NADP, EC 1.1.1.42
   NADP+ + Isocitric Acid <-> NADPH + 2-Oxoglutarate + CO2  (mitochondrion)
   Genes: Idh2

14. L alanine transaminase  mitochondrial, EC 2.6.1.2
   2-Oxoglutarate + L-Alanine <-> L-Glutamate + Pyruvate  (mitochondrion)
   Genes: Gpt2 or Gpt

15. Succinate:Ubiquinone Oxidoreductase
   Ubiquinone-10 + Succinate -> Ubiquinol-10 + Fumarate  (mitochondrion)
   Genes: Sdha and Sdhb and Sdhc and Sdhd

16. Aconitate hydratase, EC 4.2.1.3
   Citrate <-> Isocitric Acid  (cytoplasm)
   Genes: Ireb2 or Aco1

17. Isocitrate dehydrogenase (NADP), EC 1.1.1.42
   NADP+ + Isocitric Acid -> NADPH + 2-Oxoglutarate + CO2  (cytoplasm)
   Genes: Idh1

18. Fumarase, EC 4.2.1.2
   H2O + Fumarate <-> (S)-Malate  (cytoplasm)
   Genes: Fh1

19. Citrate lyase, EC 4.1.3.6
   Citrate -> Acetate + Oxaloacetate  (cytoplasm)
   Genes: Clybl